Tetrahydrobiopterin metabolism in Escherichia coli 174750
Subsystem of AGORA2 Escherichia coli 174750, a genome-scale metabolic model of Escherichia coli 174750, version 2.01. It holds 3 reactions and 2 genes.

reaction | equation | compartment | EC | gene rule | PMID
DHPR: 6, 7-Dihydropteridine Reductase | 6,7-dihydrobiopterin + H+ + NADH -> NAD+ + 5,6,7,8-tetrahydrobiopterin | cytosol | 1.5.1.34 | EC174750_RS19335 | -
GTPCI: GTP Cyclohydrolase I | GTP + H2O -> 7,8-dihydroneopterin 3-triphosphate(4-) + Formate + H+ | cytosol | 3.5.4.16 | 1125634.3.2718_1.peg | -
r0398: NADPH:6, 7-Dihydropteridine Oxidoreductase Ec:1.5.1.34 | 6,7-dihydrobiopterin + H+ + NADPH -> NADP+ + 5,6,7,8-tetrahydrobiopterin | cytosol | - | EC174750_RS19335 | -